SRR9205696.asm1 (Gibbons-Lab/2021_microbiome_course_data): Valine, leucine and isoleucine degradation
Organism: an organism or community that the file does not name
6 reactions and 3 genes.
The model file names no subsystems; reactions are grouped by the subsystem or pathway that their identifiers have in BiGG, VMH, KEGG or MetaCyc, so a group may be only a fragment of its pathway.

- Trans-2-Methylbut-2-enoyl-CoA + H2O => (S)-3-Hydroxy-2-methylbutyryl-CoA in the cytosol. 2 Methylprop 2 enoyl CoA  2 Methylbut 2 enoyl CoA (EC 4.2.1.17), no gene assigned.
- (S)-3-Hydroxy-2-methylbutyryl-CoA + NAD+ <=> 2-Methyl-3-acetoacetyl-CoA + H+ + NADH in the cytosol. 3 hydroxyacyl CoA dehydrogenase  2 Methylacetoacetyl CoA (EC 1.1.1.178, 1.1.1.35), encoded by k141_49_57.
- 2-Methyl-3-acetoacetyl-CoA + CoA => Acetyl-CoA + Propanoyl-CoA in the cytosol. 2-Methylacetyl-CoA thiolase (EC 2.3.1.16, 2.3.1.9), no gene assigned.
- 4-Methyl-2-oxopentanoate + CoA + NAD+ <=> CO2 + Isovaleryl-CoA + NADH in the cytosol. 2-oxoisovalerate dehydrogenase (acylating; 4-methyl-2-oxopentaoate) (EC 1.2.1.25), encoded by k141_25_1 or k141_58_171.
- 3-Methyl-2-oxobutanoate + CoA + NAD+ => CO2 + Isobutyryl-CoA + NADH in the cytosol. 2-oxoisovalerate dehydrogenase (acylating; 3-methyl-2-oxobutanoate) (EC 1.2.1.25), encoded by k141_25_1 or k141_58_171.
- (S)-3-Methyl-2-oxopentanoate + CoA + NAD+ => 2-Methylbutanoyl-CoA + CO2 + NADH in the cytosol. 2-oxoisovalerate dehydrogenase (acylating; 3-methyl-2-oxopentanoate) (EC 1.2.1.25), encoded by k141_25_1 or k141_58_171.

Genes: k141_49_57, k141_25_1, k141_58_171